Glycolysis / Gluconeogenesis in Helicobacter pylori 26695
Subsystem of Helicobacter pylori 26695 (Bhagyasri20/ScRNA_seq), a genome-scale metabolic model of Helicobacter pylori 26695. It holds 14 reactions and 10 genes.
The model file names no subsystems; reactions are grouped by the subsystem or pathway that their identifiers have in BiGG, VMH, KEGG or MetaCyc, so a group may be only a fragment of its pathway.

1. ATPD-glucose 6-phosphotransferase (HEXb)
   ATP-energy + Beta-D-glucose → ADP + Beta-D-glucose-6-Phosphate + H+  (cytosol)
   Genes: 85962.8.peg.1152

2. Beta-D-Glucose 6-phosphate ketol-isomerase (G6PI3), EC 5.3.1.9
   Beta-D-glucose-6-Phosphate ⇌ D-Fructose 6-phosphate  (cytosol)
   Genes: 85962.8.peg.1220

3. Glucose-6-Phosphate Isomerase (PGI), EC 5.3.1.9
   D-Glucose 6-phosphate ⇌ D-Fructose 6-phosphate  (cytosol)
   Genes: 85962.8.1220_27.peg

4. Phosphofructokinase (PFK), EC 2.7.1.11
   ATP-energy + D-Fructose 6-phosphate → ADP + D-Fructose 1,6-bisphosphate + H+  (cytosol)

5. Fructose-Bisphosphate Aldolase (FBA), EC 4.1.2.13
   D-Fructose 1,6-bisphosphate ⇌ Dihydroxyacetone phosphate + Glyceraldehyde 3-phosphate  (cytosol)
   Genes: 85962.8.186_5.peg

6. Triose-Phosphate Isomerase (TPI), EC 5.3.1.1
   Dihydroxyacetone phosphate ⇌ Glyceraldehyde 3-phosphate  (cytosol)
   Genes: 85962.8.204_45.peg

7. Glyceraldehyde-3-Phosphate Dehydrogenase (GAPD), EC 1.2.1.12, 1.2.1.59
   Glyceraldehyde 3-phosphate + NAD+ + phosphate ⇌ 3-Phospho-D-glyceroyl phosphate + H+ + NADH  (cytosol)

8. Phosphoglycerate Kinase (PGK), EC 2.7.2.3
   3-Phospho-D-glycerate + ATP-energy ⇌ 3-Phospho-D-glyceroyl phosphate + ADP  (cytosol)
   Genes: 85962.8.1408_30.peg

9. Fructose-Bisphosphatase (FBP), EC 3.1.3.11
   D-Fructose 1,6-bisphosphate + H2O → D-Fructose 6-phosphate + phosphate  (cytosol)
   Genes: 85962.8.1450_8.peg

10. Phosphoenolpyruvate synthase (PPS), EC 2.7.9.2
   ATP-energy + H2O + Pyruvate → AMP + 2 H+ + Phosphoenolpyruvate + phosphate  (cytosol)
   Genes: 85962.8.peg.129

11. Enolase (ENO), EC 4.2.1.11
   D-Glycerate 2-phosphate ⇌ H2O + Phosphoenolpyruvate  (cytosol)
   Genes: 85962.8.164_3.peg

12. Hexokinase (D-Glucose:ATP) (HEX1), EC 2.7.1.1, 2.7.1.2
   ATP-energy + D-glucose → ADP + D-Glucose 6-phosphate + H+  (cytosol)
   Genes: 85962.8.peg.1152

13. Phosphoglycerate Mutase (PGM), EC 5.4.2.1, 5.4.2.11, 5.4.2.12
   D-Glycerate 2-phosphate ⇌ 3-Phospho-D-glycerate  (cytosol)
   Genes: 85962.8.1013_34.peg

14. Pyruvate dehydrogenase (dihydrolipoamide dehydrogenase) (PDHc)
   Dihydrolipoamide + NAD+ → H+ + Lipoamide + NADH  (cytosol)